Bile acid metabolism in Salmonella enterica subsp enterica serovar Schwarzengrund str CVM19633
Subsystem of AGORA2 Salmonella enterica subsp enterica serovar Schwarzengrund str CVM19633, a genome-scale metabolic model of Salmonella enterica subsp enterica serovar Schwarzengrund str CVM19633, version 2.01. It holds 3 reactions and 2 genes.

- Glycodeoxycholic Acid + H2O → deoxycholic acid + Glycine + H+ in the periplasm. Glycodeoxycholate hydrolysis by bile salt hydrolase (EC 3.5.1.24), periplasmatic, no gene assigned.
- 3alpha,7alpha,12alpha,24-Tetrahydroxy-5beta-cholestanoyl-CoA + NAD+ ⇌ 3alpha,7alpha,12alpha-trihydroxy-24-oxo-5beta-cholestan-26-oyl-CoA(4-) + H+ + NADH in the cytosol. rxn03289, encoded by SESB_RS16945 or SESB_RS12390.
- H2O + Taurodeoxycholic acid → deoxycholic acid + Taurine in the periplasm. Taurodeoxycholate hydrolysis by bile salt hydrolase (EC 3.5.1.24), periplasmatic, no gene assigned.

Genes: SESB_RS16945, SESB_RS12390